One subsystem of v4.1.2 (JBiaggi/GECKO), a genome-scale metabolic model of Yarrowia lipolytica: 213 reactions and 97 genes (part 1 of 2).

reaction | equation | compartment | EC | gene rule | PMID
acetyl-CoA synthetase | 0.00213856 prot_Q6C2Q5 [cytoplasm] + acetate [mitochondrion] + ATP [mitochondrion] + CoA [mitochondrion] -> acetyl-CoA [mitochondrion] + AMP [mitochondrion] + diphosphate [mitochondrion] | several | 6.2.1.1 | YALI0F05962g | -
acetyl-CoA C-acetyltransferase | 0.907568 prot_Q6CFB6 [cytoplasm] + 2 acetyl-CoA [mitochondrion] -> acetoacetyl-CoA [mitochondrion] + CoA [mitochondrion] | several | 2.3.1.9 | YALI0B08536g | -
acetyl-CoA C-acetyltransferase | 4.09805 prot_Q6L8K7 [cytoplasm] + 2 acetyl-CoA [mitochondrion] -> acetoacetyl-CoA [mitochondrion] + CoA [mitochondrion] | several | 2.3.1.9 | YALI0E11099g | -
citrate synthase | 0.0847937 prot_Q6C7I2 [cytoplasm] + acetyl-CoA [mitochondrion] + H2O [mitochondrion] + oxaloacetate [mitochondrion] -> citrate [mitochondrion] + CoA [mitochondrion] + H+ [mitochondrion] | several | 2.3.3.1 | YALI0E00638g | 9140965
citrate to cis-aconitate(3-) | 1.03539 prot_Q6C9P6 [cytoplasm] + citrate [mitochondrion] -> cis-aconitate [mitochondrion] + H2O [mitochondrion] | several | 4.2.1.3 | YALI0D09361g | 21623372
cis-aconitate(3-) to isocitrate | 0.0763747 prot_Q6C9P6 [cytoplasm] + cis-aconitate [mitochondrion] + H2O [mitochondrion] -> isocitrate [mitochondrion] | several | 4.2.1.3 | YALI0D09361g | 21623372
cis-aconitate(3-) to isocitrate (reversible) | 2.90656 prot_Q6C9P6 [cytoplasm] + isocitrate [mitochondrion] -> cis-aconitate [mitochondrion] + H2O [mitochondrion] | several | 4.2.1.3 | YALI0D09361g | 21623372
cis-aconitate(3-) to isocitrate | 0.0488509 prot_Q6C5V2 [cytoplasm] + cis-aconitate [mitochondrion] + H2O [mitochondrion] -> isocitrate [mitochondrion] | several | 4.2.1.3 | YALI0E14949g | 21623372
cis-aconitate(3-) to isocitrate (reversible) | 2.05502 prot_Q6C5V2 [cytoplasm] + isocitrate [mitochondrion] -> cis-aconitate [mitochondrion] + H2O [mitochondrion] | several | 4.2.1.3 | YALI0E14949g | 21623372
citrate to cis-aconitate(3-) (reversible) | 0.0763747 prot_Q6C9P6 [cytoplasm] + cis-aconitate [mitochondrion] + H2O [mitochondrion] -> citrate [mitochondrion] | several | 4.2.1.3 | YALI0D09361g | 21623372
citrate to cis-aconitate(3-) | 0.683783 prot_Q6C5V2 [cytoplasm] + citrate [mitochondrion] -> cis-aconitate [mitochondrion] + H2O [mitochondrion] | several | 4.2.1.3 | YALI0E14949g | 21623372
citrate to cis-aconitate(3-) (reversible) | 0.0488509 prot_Q6C5V2 [cytoplasm] + cis-aconitate [mitochondrion] + H2O [mitochondrion] -> citrate [mitochondrion] | several | 4.2.1.3 | YALI0E14949g | 21623372
isocitrate dehydrogenase (NAD+) | 0.370398 prot_Q6CA33 [cytoplasm] + isocitrate [mitochondrion] + NAD [mitochondrion] -> 2-oxoglutarate [mitochondrion] + CO2 [mitochondrion] + NADH [mitochondrion] | several | 1.1.1.41 | YALI0D06303g | 1644826
L-alanine transaminase | 0.103786 prot_Q6CA32 [cytoplasm] + 2-oxoglutarate [mitochondrion] + L-alanine [mitochondrion] -> L-glutamate [mitochondrion] + pyruvate [mitochondrion] | several | 2.6.1.2 | YALI0D06325g | -
aspartate transaminase | 0.0197297 prot_Q6CFZ7 [cytoplasm] + L-glutamate [mitochondrion] + oxaloacetate [mitochondrion] -> 2-oxoglutarate [mitochondrion] + L-aspartate [mitochondrion] | several | 2.6.1.1 | YALI0B02178g | 1482685
L-erythro-4-hydroxyglutamate:2-oxoglutarate aminotransferase | 0.0410524 prot_Q6CFZ7 [cytoplasm] + 2-oxoglutarate [mitochondrion] + erythro-4-hydroxy-L-glutamic acid [mitochondrion] -> 4-hydroxy-2-oxoglutarate [mitochondrion] + L-glutamate [mitochondrion] | several | 2.6.1.1 | YALI0B02178g | -
aspartate transaminase | 0.0195763 prot_Q6BZZ9 [cytoplasm] + L-glutamate [mitochondrion] + oxaloacetate [mitochondrion] -> 2-oxoglutarate [mitochondrion] + L-aspartate [mitochondrion] | several | 2.6.1.1 | YALI0F29337g | 1482685
L-erythro-4-hydroxyglutamate:2-oxoglutarate aminotransferase | 0.0407333 prot_Q6BZZ9 [cytoplasm] + 2-oxoglutarate [mitochondrion] + erythro-4-hydroxy-L-glutamic acid [mitochondrion] -> 4-hydroxy-2-oxoglutarate [mitochondrion] + L-glutamate [mitochondrion] | several | 2.6.1.1 | YALI0F29337g | -
L-alanine transaminase (reversible) | 0.0928122 prot_Q6CA32 [cytoplasm] + L-glutamate [mitochondrion] + pyruvate [mitochondrion] -> 2-oxoglutarate [mitochondrion] + L-alanine [mitochondrion] | several | 2.6.1.2 | YALI0D06325g | -
oxoglutarate dehydrogenase (lipoamide) | 0.169842 prot_Q6C3M8 [cytoplasm] + 0.0729137 prot_Q6C5L8 [cytoplasm] + 0.0792772 prot_Q6C8C6 [cytoplasm] + 2-oxoglutarate [mitochondrion] + H+ [mitochondrion] + lipoamide [mitochondrion] -> CO2 [mitochondrion] + S(8)-succinyldihydrolipoamide [mitochondrion] | several | 1.2.4.2, 1.8.1.4, 2.3.1.61 | YALI0E16929g and YALI0D20768g and YALI0E33517g | 10224250
oxoglutarate dehydrogenase (dihydrolipoamide S-succinyltransferase) | 0.169842 prot_Q6C3M8 [cytoplasm] + 0.0729137 prot_Q6C5L8 [cytoplasm] + 0.0792772 prot_Q6C8C6 [cytoplasm] + CoA [mitochondrion] + S(8)-succinyldihydrolipoamide [mitochondrion] -> dihydrolipoamide [mitochondrion] + succinyl-CoA [mitochondrion] | several | 1.2.4.2, 1.8.1.4, 2.3.1.61 | YALI0E16929g and YALI0D20768g and YALI0E33517g | 2178788
glycine-cleavage complex (lipoamide) | 0.0656959 prot_Q6C340 [cytoplasm] + 0.0284289 prot_Q6C7J7 [cytoplasm] + 0.0792772 prot_Q6C8C6 [cytoplasm] + 0.162198 prot_Q6CHE0 [cytoplasm] + dihydrolipoamide [mitochondrion] + NAD [mitochondrion] -> H+ [mitochondrion] + lipoamide [mitochondrion] + NADH [mitochondrion] | several | 1.2.4.2, 1.4.4.2, 1.8.1.4, 2.1.2.10, 2.3.1.61 | YALI0E00242g and YALI0F02849g and YALI0D20768g and YALI0A09856g | -
glycine-cleavage complex (lipoamide) | 0.0188281 prot_Q6C340 [cytoplasm] + 0.00814758 prot_Q6C7J7 [cytoplasm] + 0.0227204 prot_Q6C8C6 [cytoplasm] + 0.0464852 prot_Q6CHE0 [cytoplasm] + H+ [mitochondrion] + L-glycine [mitochondrion] + lipoamide [mitochondrion] -> CO2 [mitochondrion] + S(8)-aminomethyldihydrolipoamide [mitochondrion] | several | 1.4.4.2, 1.8.1.4, 2.1.2.10 | YALI0E00242g and YALI0F02849g and YALI0D20768g and YALI0A09856g | -
glycine-cleavage system (lipoamide) | 0.702061 prot_Q6C340 [cytoplasm] + 0.303806 prot_Q6C7J7 [cytoplasm] + 0.847197 prot_Q6C8C6 [cytoplasm] + 1.73334 prot_Q6CHE0 [cytoplasm] + S(8)-aminomethyldihydrolipoamide [mitochondrion] + THF [mitochondrion] -> 5,10-methylenetetrahydrofolate [mitochondrion] + ammonium [mitochondrion] + dihydrolipoamide [mitochondrion] | several | 1.4.4.2, 1.8.1.4, 2.1.2.10 | YALI0E00242g and YALI0F02849g and YALI0D20768g and YALI0A09856g | -
glycine hydroxymethyltransferase (reversible) | 27.1984 prot_Q6C859 [cytoplasm] + 5,10-methylenetetrahydrofolate [mitochondrion] + H2O [mitochondrion] + L-glycine [mitochondrion] -> L-serine [mitochondrion] + THF [mitochondrion] | several | 2.1.2.1 | YALI0D22484g | 22672422, 8852837
glycine hydroxymethyltransferase | 0.0230039 prot_Q6C859 [cytoplasm] + L-serine [mitochondrion] + THF [mitochondrion] -> 5,10-methylenetetrahydrofolate [mitochondrion] + H2O [mitochondrion] + L-glycine [mitochondrion] | several | 2.1.2.1 | YALI0D22484g | 22672422, 8852837
glycine hydroxymethyltransferase (reversible) | 5.85012 prot_Q6C5P5 [cytoplasm] + 5,10-methylenetetrahydrofolate [mitochondrion] + H2O [mitochondrion] + L-glycine [mitochondrion] -> L-serine [mitochondrion] + THF [mitochondrion] | several | 2.1.2.1 | YALI0E16346g | 22672422, 8852837
glycine hydroxymethyltransferase | 0.0224379 prot_Q6C5P5 [cytoplasm] + L-serine [mitochondrion] + THF [mitochondrion] -> 5,10-methylenetetrahydrofolate [mitochondrion] + H2O [mitochondrion] + L-glycine [mitochondrion] | several | 2.1.2.1 | YALI0E16346g | 22672422, 8852837
glycine cleavage system | 3.34138 prot_Q6C340 [cytoplasm] + 1.44593 prot_Q6C7J7 [cytoplasm] + 4.03215 prot_Q6C8C6 [cytoplasm] + 8.24963 prot_Q6CHE0 [cytoplasm] + L-glycine [mitochondrion] + NAD [mitochondrion] + THF [mitochondrion] -> 5,10-methylenetetrahydrofolate [mitochondrion] + ammonium [mitochondrion] + CO2 [mitochondrion] + NADH [mitochondrion] | several | 1.4.4.2, 1.8.1.4, 2.1.2.10 | YALI0E00242g and YALI0F02849g and YALI0D20768g and YALI0A09856g | -
glycine-cleavage complex (lipoylprotein) | 3.34138 prot_Q6C340 [cytoplasm] + 1.44593 prot_Q6C7J7 [cytoplasm] + 4.03215 prot_Q6C8C6 [cytoplasm] + 8.24963 prot_Q6CHE0 [cytoplasm] + H+ [mitochondrion] + L-glycine [mitochondrion] + lipoylprotein [mitochondrion] -> CO2 [mitochondrion] + S(8)-aminomethyldihydrolipoylprotein [mitochondrion] | several | 1.4.4.2, 1.8.1.4, 2.1.2.10 | YALI0E00242g and YALI0F02849g and YALI0D20768g and YALI0A09856g | -
glycine-cleavage complex (lipoylprotein) | 3.41573 prot_Q6C340 [cytoplasm] + 1.47811 prot_Q6C7J7 [cytoplasm] + 4.12186 prot_Q6C8C6 [cytoplasm] + 8.43319 prot_Q6CHE0 [cytoplasm] + S(8)-aminomethyldihydrolipoylprotein [mitochondrion] + THF [mitochondrion] -> 5,10-methylenetetrahydrofolate [mitochondrion] + ammonium [mitochondrion] + dihydrolipoylprotein [mitochondrion] | several | 1.4.4.2, 1.8.1.4, 2.1.2.10 | YALI0E00242g and YALI0F02849g and YALI0D20768g and YALI0A09856g | -
glycine-cleavage complex (lipoylprotein) | 0.0135923 prot_Q6C340 [cytoplasm] + 0.00588184 prot_Q6C7J7 [cytoplasm] + 0.0164022 prot_Q6C8C6 [cytoplasm] + 0.0335583 prot_Q6CHE0 [cytoplasm] + dihydrolipoylprotein [mitochondrion] + NAD [mitochondrion] -> H+ [mitochondrion] + lipoylprotein [mitochondrion] + NADH [mitochondrion] | several | 1.4.4.2, 1.8.1.4, 2.1.2.10 | YALI0E00242g and YALI0F02849g and YALI0D20768g and YALI0A09856g | -
succinate-CoA ligase (ADP-forming) | 0.0474848 prot_Q6C4S9 [cytoplasm] + 0.0649876 prot_Q6CA97 [cytoplasm] + ADP [mitochondrion] + phosphate [mitochondrion] + succinyl-CoA [mitochondrion] -> ATP [mitochondrion] + CoA [mitochondrion] + succinate [mitochondrion] | several | 6.2.1.5 | YALI0D04741g and YALI0E24013g | 9874242
succinate dehydrogenase (ubiquinone-6) | 0.00592946 prot_Q6C450 [cytoplasm] + 0.00977405 prot_Q6C823 [cytoplasm] + 0.022232 prot_Q6C9G6 [cytoplasm] + 0.00570536 prot_Q6CGZ0 [cytoplasm] + succinate [mitochondrion] + ubiquinone-6 [mitochondrion] -> fumarate [mitochondrion] + ubiquinol-6 [mitochondrion] | several | 1.3.5.1 | YALI0A14784g and YALI0D11374g and YALI0E29667g and YALI0D23397g | 9929002
fumarase | 0.0127838 prot_Q6CCT2 [cytoplasm] + fumarate [mitochondrion] + H2O [mitochondrion] -> (S)-malate [mitochondrion] | several | 4.2.1.2 | YALI0C06776g | 9627400
fumarase (reversible) | 0.0319595 prot_Q6CCT2 [cytoplasm] + (S)-malate [mitochondrion] -> fumarate [mitochondrion] + H2O [mitochondrion] | several | 4.2.1.2 | YALI0C06776g | 9627400
succinate dehydrogenase (ubiquinone-6) (reversible) | 0.0015207 prot_Q6C450 [cytoplasm] + 0.0025067 prot_Q6C823 [cytoplasm] + 0.00570171 prot_Q6C9G6 [cytoplasm] + 0.00146322 prot_Q6CGZ0 [cytoplasm] + fumarate [mitochondrion] + ubiquinol-6 [mitochondrion] -> succinate [mitochondrion] + ubiquinone-6 [mitochondrion] | several | 1.3.5.1 | YALI0A14784g and YALI0D11374g and YALI0E29667g and YALI0D23397g | 9929002
malate dehydrogenase | 0.00873381 prot_Q6C8V3 [cytoplasm] + (S)-malate [mitochondrion] + NAD [mitochondrion] -> H+ [mitochondrion] + NADH [mitochondrion] + oxaloacetate [mitochondrion] | several | 1.1.1.37 | YALI0D16753g | 9175438
2-methylcitrate synthase | 0.103391 prot_Q6C7I2 [cytoplasm] + H2O [mitochondrion] + oxaloacetate [mitochondrion] + propionyl-CoA [mitochondrion] -> 2-methylcitrate [mitochondrion] + CoA [mitochondrion] + H+ [mitochondrion] | several | 2.3.3.1 | YALI0E00638g | 16332871
2-methylcitrate synthase | 0.062261 prot_Q6C793 [cytoplasm] + H2O [mitochondrion] + oxaloacetate [mitochondrion] + propionyl-CoA [mitochondrion] -> 2-methylcitrate [mitochondrion] + CoA [mitochondrion] + H+ [mitochondrion] | several | 2.3.3.1 | YALI0E02684g | 16332871
citrate synthase | 0.480388 prot_Q6C793 [cytoplasm] + acetyl-CoA [mitochondrion] + H2O [mitochondrion] + oxaloacetate [mitochondrion] -> citrate [mitochondrion] + CoA [mitochondrion] + H+ [mitochondrion] | several | 2.3.3.1 | YALI0E02684g | 9140965
malate dehydrogenase (reversible) | 8.19513e-05 prot_Q6C8V3 [cytoplasm] + H+ [mitochondrion] + NADH [mitochondrion] + oxaloacetate [mitochondrion] -> (S)-malate [mitochondrion] + NAD [mitochondrion] | several | 1.1.1.37 | YALI0D16753g | 9175438
malate dehydrogenase | 0.00843607 prot_Q6C5X9 [cytoplasm] + (S)-malate [mitochondrion] + NAD [mitochondrion] -> H+ [mitochondrion] + NADH [mitochondrion] + oxaloacetate [mitochondrion] | several | 1.1.1.37 | YALI0E14190g | 9175438
malate dehydrogenase (reversible) | 7.91575e-05 prot_Q6C5X9 [cytoplasm] + H+ [mitochondrion] + NADH [mitochondrion] + oxaloacetate [mitochondrion] -> (S)-malate [mitochondrion] + NAD [mitochondrion] | several | 1.1.1.37 | YALI0E14190g | 9175438
malic enzyme (NAD) | 0.143144 prot_Q6C5F0 [cytoplasm] + (S)-malate [mitochondrion] + NAD [mitochondrion] -> CO2 [mitochondrion] + NADH [mitochondrion] + pyruvate [mitochondrion] | several | 1.1.1.38 | YALI0E18634g | 9603875, 15491864, 22851014
pyruvate dehydrogenase | 0.0248965 prot_Q6C0Y7 [cytoplasm] + 0.0205721 prot_Q6C4G4 [cytoplasm] + 0.0261443 prot_Q6C812 [cytoplasm] + 0.0303406 prot_Q6C8C6 [cytoplasm] + 0.0250149 prot_Q6CF67 [cytoplasm] + CoA [mitochondrion] + NAD [mitochondrion] + pyruvate [mitochondrion] -> acetyl-CoA [mitochondrion] + CO2 [mitochondrion] + NADH [mitochondrion] | several | 1.2.4.1, 1.8.1.4, 2.3.1.12 | YALI0E27005g and YALI0F20702g and YALI0D20768g and YALI0B09845g and YALI0D23683g | 8433986
malic enzyme (NADP) | 0.143144 prot_Q6C5F0 [cytoplasm] + (S)-malate [mitochondrion] + NADP(+) [mitochondrion] -> CO2 [mitochondrion] + NADPH [mitochondrion] + pyruvate [mitochondrion] | several | 1.1.1.38 | YALI0E18634g | 9603875, 15491864, 22851014
isocitrate dehydrogenase (NAD+) | 0.285898 prot_Q6C6Z1 [cytoplasm] + 0.286694 prot_Q6CA33 [cytoplasm] + isocitrate [mitochondrion] + NAD [mitochondrion] -> 2-oxoglutarate [mitochondrion] + CO2 [mitochondrion] + NADH [mitochondrion] | several | 1.1.1.41 | YALI0E05137g and YALI0D06303g | 1644826
isocitrate dehydrogenase (NAD+) | 0.285898 prot_Q6C6Z1 [cytoplasm] + isocitrate [mitochondrion] + NAD [mitochondrion] -> 2-oxoglutarate [mitochondrion] + CO2 [mitochondrion] + NADH [mitochondrion] | several | 1.1.1.41 | YALI0E05137g | 1644826
isocitrate dehydrogenase | 0.178877 prot_Q6C2Y4 [cytoplasm] + isocitrate [mitochondrion] + NADP(+) [mitochondrion] -> 2-oxoglutarate [mitochondrion] + CO2 [mitochondrion] + NADPH [mitochondrion] | several | 1.1.1.42 | YALI0F04095g | 1989987, 8099357
acetyl-CoA synthetase nuclear | 0.00213856 prot_Q6C2Q5 [cytoplasm] + acetate [nucleus] + ATP [nucleus] + CoA [nucleus] -> acetyl-CoA [nucleus] + AMP [nucleus] + diphosphate [nucleus] | several | 6.2.1.1 | YALI0F05962g | 16857587
aldehyde dehydrogenase (2-methylbutanol, NAD) | 0.00624241 prot_Q6CGX5 + 2-methylbutanal + H+ + NADH -> 2-methylbutanol + NAD | cytoplasm | 1.1.1.-, 1.1.1.1, 1.1.1.284 | YALI0A15147g | 12702265
aldehyde dehydrogenase (2-methylbutanol, NAD) | 0.00625338 prot_Q6CGT5 + 2-methylbutanal + H+ + NADH -> 2-methylbutanol + NAD | cytoplasm | 1.1.1.-, 1.1.1.1, 1.1.1.284 | YALI0A16379g | 12702265
aldehyde dehydrogenase (2-methylbutanol, NAD) | 0.00626569 prot_Q6C7T0 + 2-methylbutanal + H+ + NADH -> 2-methylbutanol + NAD | cytoplasm | 1.1.1.-, 1.1.1.1, 1.1.1.284 | YALI0D25630g | 12702265
aldehyde dehydrogenase (2-methylbutanol, NAD) | 0.00633759 prot_Q6C6P0 + 2-methylbutanal + H+ + NADH -> 2-methylbutanol + NAD | cytoplasm | 1.1.1.-, 1.1.1.1, 1.1.1.284 | YALI0E07766g | 12702265
aldehyde dehydrogenase (2-methylbutanol, NAD) | 0.00629725 prot_F2Z678 + 2-methylbutanal + H+ + NADH -> 2-methylbutanol + NAD | cytoplasm | 1.1.1.-, 1.1.1.1, 1.1.1.284 | YALI0E17787g | 12702265
aldehyde dehydrogenase (2-methylbutanol, NAD) | 0.32533 prot_Q6C297 + 2-methylbutanal + H+ + NADH -> 2-methylbutanol + NAD | cytoplasm | 1.1.1.-, 1.1.1.1, 1.1.1.284 | YALI0F09603g | 12702265
aldehyde dehydrogenase (2-phenylethanol, NAD) | 0.00624241 prot_Q6CGX5 + H+ + NADH + phenylacetaldehyde -> 2-phenylethanol + NAD | cytoplasm | 1.1.1.-, 1.1.1.1, 1.1.1.284 | YALI0A15147g | 12702265
aldehyde dehydrogenase (2-phenylethanol, NAD) | 0.00625338 prot_Q6CGT5 + H+ + NADH + phenylacetaldehyde -> 2-phenylethanol + NAD | cytoplasm | 1.1.1.-, 1.1.1.1, 1.1.1.284 | YALI0A16379g | 12702265
aldehyde dehydrogenase (2-phenylethanol, NAD) | 0.00626569 prot_Q6C7T0 + H+ + NADH + phenylacetaldehyde -> 2-phenylethanol + NAD | cytoplasm | 1.1.1.-, 1.1.1.1, 1.1.1.284 | YALI0D25630g | 12702265
aldehyde dehydrogenase (2-phenylethanol, NAD) | 0.00633759 prot_Q6C6P0 + H+ + NADH + phenylacetaldehyde -> 2-phenylethanol + NAD | cytoplasm | 1.1.1.-, 1.1.1.1, 1.1.1.284 | YALI0E07766g | 12702265
aldehyde dehydrogenase (2-phenylethanol, NAD) | 0.00629725 prot_F2Z678 + H+ + NADH + phenylacetaldehyde -> 2-phenylethanol + NAD | cytoplasm | 1.1.1.-, 1.1.1.1, 1.1.1.284 | YALI0E17787g | 12702265
aldehyde dehydrogenase (2-phenylethanol, NAD) | 0.32533 prot_Q6C297 + H+ + NADH + phenylacetaldehyde -> 2-phenylethanol + NAD | cytoplasm | 1.1.1.-, 1.1.1.1, 1.1.1.284 | YALI0F09603g | 12702265
aldehyde dehydrogenase (isoamyl alcohol, NAD) | 0.00624241 prot_Q6CGX5 + 3-methylbutanal + H+ + NADH -> isoamylol + NAD | cytoplasm | 1.1.1.-, 1.1.1.1, 1.1.1.284 | YALI0A15147g | 12702265
aldehyde dehydrogenase (isoamyl alcohol, NAD) | 0.00625338 prot_Q6CGT5 + 3-methylbutanal + H+ + NADH -> isoamylol + NAD | cytoplasm | 1.1.1.-, 1.1.1.1, 1.1.1.284 | YALI0A16379g | 12702265
aldehyde dehydrogenase (isoamyl alcohol, NAD) | 0.00626569 prot_Q6C7T0 + 3-methylbutanal + H+ + NADH -> isoamylol + NAD | cytoplasm | 1.1.1.-, 1.1.1.1, 1.1.1.284 | YALI0D25630g | 12702265
aldehyde dehydrogenase (isoamyl alcohol, NAD) | 0.00633759 prot_Q6C6P0 + 3-methylbutanal + H+ + NADH -> isoamylol + NAD | cytoplasm | 1.1.1.-, 1.1.1.1, 1.1.1.284 | YALI0E07766g | 12702265
aldehyde dehydrogenase (isoamyl alcohol, NAD) | 0.00629725 prot_F2Z678 + 3-methylbutanal + H+ + NADH -> isoamylol + NAD | cytoplasm | 1.1.1.-, 1.1.1.1, 1.1.1.284 | YALI0E17787g | 12702265
aldehyde dehydrogenase (isoamyl alcohol, NAD) | 0.32533 prot_Q6C297 + 3-methylbutanal + H+ + NADH -> isoamylol + NAD | cytoplasm | 1.1.1.-, 1.1.1.1, 1.1.1.284 | YALI0F09603g | 12702265
aldehyde dehydrogenase (isobutyl alcohol, NAD) | 0.00624241 prot_Q6CGX5 + H+ + isobutyraldehyde + NADH -> isobutanol + NAD | cytoplasm | 1.1.1.-, 1.1.1.1, 1.1.1.284 | YALI0A15147g | 12702265
aldehyde dehydrogenase (isobutyl alcohol, NAD) | 0.00625338 prot_Q6CGT5 + H+ + isobutyraldehyde + NADH -> isobutanol + NAD | cytoplasm | 1.1.1.-, 1.1.1.1, 1.1.1.284 | YALI0A16379g | 12702265
aldehyde dehydrogenase (isobutyl alcohol, NAD) | 0.00626569 prot_Q6C7T0 + H+ + isobutyraldehyde + NADH -> isobutanol + NAD | cytoplasm | 1.1.1.-, 1.1.1.1, 1.1.1.284 | YALI0D25630g | 12702265
aldehyde dehydrogenase (isobutyl alcohol, NAD) | 0.00633759 prot_Q6C6P0 + H+ + isobutyraldehyde + NADH -> isobutanol + NAD | cytoplasm | 1.1.1.-, 1.1.1.1, 1.1.1.284 | YALI0E07766g | 12702265
aldehyde dehydrogenase (isobutyl alcohol, NAD) | 0.00629725 prot_F2Z678 + H+ + isobutyraldehyde + NADH -> isobutanol + NAD | cytoplasm | 1.1.1.-, 1.1.1.1, 1.1.1.284 | YALI0E17787g | 12702265
aldehyde dehydrogenase (isobutyl alcohol, NAD) | 0.32533 prot_Q6C297 + H+ + isobutyraldehyde + NADH -> isobutanol + NAD | cytoplasm | 1.1.1.-, 1.1.1.1, 1.1.1.284 | YALI0F09603g | 12702265
aldehyde dehydrogenase (tryptophol, NAD) | 0.00624241 prot_Q6CGX5 + H+ + indol-3-ylacetaldehyde + NADH -> NAD + tryptophol | cytoplasm | 1.1.1.-, 1.1.1.1, 1.1.1.284 | YALI0A15147g | 12702265
aldehyde dehydrogenase (tryptophol, NAD) | 0.00625338 prot_Q6CGT5 + H+ + indol-3-ylacetaldehyde + NADH -> NAD + tryptophol | cytoplasm | 1.1.1.-, 1.1.1.1, 1.1.1.284 | YALI0A16379g | 12702265
aldehyde dehydrogenase (tryptophol, NAD) | 0.00626569 prot_Q6C7T0 + H+ + indol-3-ylacetaldehyde + NADH -> NAD + tryptophol | cytoplasm | 1.1.1.-, 1.1.1.1, 1.1.1.284 | YALI0D25630g | 12702265
aldehyde dehydrogenase (tryptophol, NAD) | 0.00633759 prot_Q6C6P0 + H+ + indol-3-ylacetaldehyde + NADH -> NAD + tryptophol | cytoplasm | 1.1.1.-, 1.1.1.1, 1.1.1.284 | YALI0E07766g | 12702265
aldehyde dehydrogenase (tryptophol, NAD) | 0.00629725 prot_F2Z678 + H+ + indol-3-ylacetaldehyde + NADH -> NAD + tryptophol | cytoplasm | 1.1.1.-, 1.1.1.1, 1.1.1.284 | YALI0E17787g | 12702265
aldehyde dehydrogenase (tryptophol, NAD) | 0.32533 prot_Q6C297 + H+ + indol-3-ylacetaldehyde + NADH -> NAD + tryptophol | cytoplasm | 1.1.1.-, 1.1.1.1, 1.1.1.284 | YALI0F09603g | 12702265
catalase | 1.97438e-05 prot_Q6C3J7 + 2 hydrogen peroxide -> 2 H2O + oxygen | cytoplasm | 1.11.1.6 | YALI0E34265g | 3536508
catalase | 1.95729e-05 prot_Q6C3H7 + 2 hydrogen peroxide -> 2 H2O + oxygen | cytoplasm | 1.11.1.6 | YALI0E34749g | 3536508
catalase | 1.82422e-05 prot_Q6BZT7 + 2 hydrogen peroxide -> 2 H2O + oxygen | cytoplasm | 1.11.1.6 | YALI0F30987g | 3536508
catalase | 1.97438e-05 prot_Q6C3J7 [cytoplasm] + 2 hydrogen peroxide [peroxisome] -> 2 H2O [peroxisome] + oxygen [peroxisome] | several | 1.11.1.6 | YALI0E34265g | 9931255
catalase | 1.95729e-05 prot_Q6C3H7 [cytoplasm] + 2 hydrogen peroxide [peroxisome] -> 2 H2O [peroxisome] + oxygen [peroxisome] | several | 1.11.1.6 | YALI0E34749g | 9931255
catalase | 1.82422e-05 prot_Q6BZT7 [cytoplasm] + 2 hydrogen peroxide [peroxisome] -> 2 H2O [peroxisome] + oxygen [peroxisome] | several | 1.11.1.6 | YALI0F30987g | 9931255
cysteine synthase | 0.0550659 prot_Q6C7U9 + hydrogen sulfide + O-acetyl-L-serine -> acetate + H+ + L-cysteine | cytoplasm | 2.5.1.47, 2.5.1.49 | YALI0D25168g | 21623372, 7765825
acetyl-CoA synthetase | 0.00213856 prot_Q6C2Q5 + acetate + ATP + CoA -> acetyl-CoA + AMP + diphosphate | cytoplasm | 6.2.1.1 | YALI0F05962g | 8910545
acetyl-CoA C-acetyltransferase | 0.907568 prot_Q6CFB6 + 2 acetyl-CoA -> acetoacetyl-CoA + CoA | cytoplasm | 2.3.1.9 | YALI0B08536g | -
acetyl-CoA C-acetyltransferase | 4.09805 prot_Q6L8K7 + 2 acetyl-CoA -> acetoacetyl-CoA + CoA | cytoplasm | 2.3.1.9 | YALI0E11099g | -
malate synthase | 0.103489 prot_Q6C8J4 + acetyl-CoA + glyoxylate + H2O -> (S)-malate + CoA + H+ | cytoplasm | 2.3.3.9 | YALI0D19140g | -

Subsystem: Carbon metabolism